iCN718 strain model 470.2911: Reactions with no subsystem
Organism: Acinetobacter baumannii strain 470.2911
67 reactions and 29 genes.

1. Mannose 1 phosphate guanylyltransferase (MAN1PT), EC 2.7.7.13
   GTP C10H12N5O14P3 + H+ + D-Mannose 1-phosphate <=> GDP-D-mannose + Diphosphate  (cytosol)

2. EXOPOLYS
   2.794 DTDP-L-rhamnose + 0.265 GDP-D-mannose + 2.117 D-Glucose => 2.794 DTDP C10H13N2O11P2 + 0.265 UDP C9H11N2O12P2  (cytosol)

3. UMP kinase (UMPK), EC 2.7.4.14, 2.7.4.22, 2.7.4.4
   ATP C10H12N5O13P3 + UMP C9H11N2O9P <=> ADP C10H12N5O10P2 + UDP C9H11N2O12P2  (cytosol)
   Genes: ABAYE2062 or ABAYE1577

4. Hydroxypyruvate isomerase (HPYRI), EC 5.3.1.22
   Hydroxypyruvate <=> 2-Hydroxy-3-oxopropanoate  (cytosol)
   Genes: ABAYE3188

5. L-aspartate oxidase (ASPO1), EC 1.4.3.16, 1.4.3.2
   L-Aspartate + H2O + O2 => Hydrogen peroxide + Ammonium + Oxaloacetate  (cytosol)
   Genes: ABAYE0935

6. Coproporphyrinogen oxidase (O2 required) (CPPPGO), EC 1.3.3.3
   Coproporphyrinogen III + 2 H+ + O2 => 2 CO2 + 2 H2O + Protoporphyrinogen IX  (cytosol)
   Genes: ABAYE0378

7. Acetate transporter (ACtr)
   Acetate [extracellular space] => Acetate [cytosol]

8. Inorganic phosphate exchange, diffusion (PIt)
   Phosphate [cytosol] => Phosphate [extracellular space]
   Genes: ABAYE2820

9. 2-dehydro-3-deoxy-phosphogluconate aldolase (DDPGA), EC 4.1.3.16, 4.1.3.42
   4 Hydroxy 2 oxoglutarate C5H4O6 <=> Glyoxylate + Pyruvate  (cytosol)
   Genes: ABAYE3280

10. Glycolate dehydrogenase (NAD) (GLYCLTDx), EC 1.1.1.26, 1.1.1.29, 1.1.1.79
   Glyoxylate + H+ + NADH <=> Glycolate C2H3O3 + NAD+  (cytosol)

11. Glycolate dehydrogenase (NADP) (GLYCLTDy), EC 1.1.1.79
   Glyoxylate + H+ + NADPH <=> Glycolate C2H3O3 + NADP+  (cytosol)

12. Methylisocitrate lyase (MCITL2), EC 4.1.3.30
   Methylisocitrate <=> Pyruvate + Succinate  (cytosol)
   Genes: ABAYE3793

13. Acetolactate synthase (step 2) (ACLSb)
   2-(alpha-Hydroxyethyl)thiamine diphosphate + Pyruvate => (S)-2-Acetolactate + Thiamine diphosphate  (cytosol)
   Genes: (ABAYE2836 or ABAYE3239 or ABAYE3240) or ABAYE1030 or ABAYE0157 or (ABAYE1947 and ABAYE1948)

14. PDC
   2-(alpha-Hydroxyethyl)thiamine diphosphate <=> Acetaldehyde + Thiamine diphosphate  (cytosol)
   Genes: ABAYE1030

15. GGTP1
   5-l-glutamyl-peptide + Taurine C2H7NO3S => 5-l-glutamyl-taurine + Peptide  (cytosol)
   Genes: ABAYE2905

16. GGTP2
   5-l-glutamyl-peptide + Se-methylselenocysteine => Gamma-gamma-se-methylselenocysteine + Peptide  (cytosol)
   Genes: ABAYE2905

17. (3R)-3-Hydroxybutanoyl-CoA hydro-lyase (HBCHLR), EC 4.2.1.55
   (R)-3-Hydroxybutyryl-CoA <=> Crotonoyl-CoA + H2O  (cytosol)
   Genes: ABAYE2836 or ABAYE3239 or ABAYE3240

18. Valine transaminase (VALTA), EC 2.6.1.42, 2.6.1.6
   2-Oxoglutarate + L-Valine <=> 3-Methyl-2-oxobutanoate + L-Glutamate  (cytosol)
   Genes: ABAYE0483

19. PROTEIN
   0.488 L-Alanine + 0.281 L-Arginine + 0.229 L-Asparagine + 0.229 L-Aspartate + 40 ATP C10H12N5O13P3 + 0.087 L-Cysteine + 0.25 L-Glutamine + 0.25 L-Glutamate + 0.582 Glycine + 0.09 L-Histidine + 0.276 L-Isoleucine + 0.428 L-Leucine + 0.326 L-Lysine + 0.146 L-Methionine + 0.176 L-Phenylalanine + 0.21 L-Proline + 0.205 L-Serine + 0.241 L-Threonine + 0.054 L-Tryptophan + 0.131 L-Tyrosine + 0.402 L-Valine => 40 ADP C10H12N5O10P2 + 40 Phosphate + protein  (cytosol)

20. MTAM_1
   5-Formyltetrahydrofolate + 2 H+ <=> H2O + 5,10-Methenyltetrahydrofolate  (cytosol)

21. Sodium transport (uniport) (NAt)
   Sodium [extracellular space] <=> Sodium [cytosol]

22. O2 transport  diffusion (O2t)
   O2 [extracellular space] <=> O2 [cytosol]

23. Undecaprenyl diphosphate synthase (UDCPDPS), EC 2.5.1, 2.5.1.31, 2.5.1.
   Farnesyl diphosphate + 8 Isopentenyl diphosphate => 8 Diphosphate + Undecaprenyl diphosphate  (cytosol)

24. 4-(cytidine 5'-diphospho)-2-C-methyl-D-erythritol kinase (CDPMEK), EC 2.7.1.148
   4-(cytidine 5'-diphospho)-2-C-methyl-D-erythritol + ATP C10H12N5O13P3 => 2-phospho-4-(cytidine 5'-diphospho)-2-C-methyl-D-erythritol + ADP C10H12N5O10P2 + H+  (cytosol)

25. Isopentenyl-diphosphate D-isomerase (IPDDI), EC 5.3.3.2
   Isopentenyl diphosphate => Dimethylallyl diphosphate  (cytosol)

26. 1-hydroxy-2-methyl-2-(E)-butenyl 4-diphosphate reductase (dmpp) (DMPPS), EC 1.17.1.2
   1-hydroxy-2-methyl-2-(E)-butenyl 4-diphosphate + H+ + NADH => Dimethylallyl diphosphate + H2O + NAD+  (cytosol)

27. ATP synthase (four protons for one ATP) (ATPS4r), EC 3.6.3.14
   ADP C10H12N5O10P2 [cytosol] + 4 H+ [extracellular space] + Phosphate [cytosol] <=> ATP C10H12N5O13P3 [cytosol] + H2O [cytosol] + 3 H+ [cytosol]

28. PYR5CD2
   1-Pyrroline-5-carboxylate + 2 H2O + NADP+ => L-Glutamate + H+ + NADH  (cytosol)

29. L arabinoase extracellular transport (ARAB_Lt)
   L-Arabinose [extracellular space] => L-Arabinose [cytosol]

30. D-galactose transport via ABC system (GALabc), EC 3.6.3.17
   ATP C10H12N5O13P3 [cytosol] + D-Galactose [extracellular space] + H2O [cytosol] => ADP C10H12N5O10P2 [cytosol] + D-Galactose [cytosol] + H+ [cytosol] + Phosphate [cytosol]

31. Mannose transport via ABC transporter (MANabc)
   ATP C10H12N5O13P3 [cytosol] + H2O [cytosol] + D-Mannose [extracellular space] => ADP C10H12N5O10P2 [cytosol] + H+ [cytosol] + D-Mannose [cytosol] + Phosphate [cytosol]

32. Glycerol transport via channel (GLYCt)
   Glycerol [cytosol] => Glycerol [extracellular space]

33. D xylose reversible transport (XYLt)
   D-Xylose [extracellular space] => D-Xylose [cytosol]

34. D-ribose transport via ABC system (RIBabc), EC 3.6.3.17
   ATP C10H12N5O13P3 [cytosol] + H2O [cytosol] + D-Ribose [extracellular space] => ADP C10H12N5O10P2 [cytosol] + H+ [cytosol] + Phosphate [cytosol] + D-Ribose [cytosol]

35. L-rhamnose transport (ATP-dependent) (RMNabc)
   ATP C10H12N5O13P3 [cytosol] + H2O [cytosol] + L-Rhamnose [extracellular space] => ADP C10H12N5O10P2 [cytosol] + H+ [cytosol] + Phosphate [cytosol] + L-Rhamnose [cytosol]

36. D-aspartate transport, extracellular (ASPDTDe)
   D-Aspartate [cytosol] => D-Aspartate [extracellular space]

37. Maltotriose transport via ABC system (MALTTRabc), EC 3.6.3
   ATP C10H12N5O13P3 [cytosol] + H2O [cytosol] + Maltotriose C18H32O16 [extracellular space] => ADP C10H12N5O10P2 [cytosol] + H+ [cytosol] + Maltotriose C18H32O16 [cytosol] + Phosphate [cytosol]

38. Inositol transport in via ABC transport (INSTabc)
   ATP C10H12N5O13P3 [cytosol] + H2O [cytosol] + Myo-Inositol [extracellular space] => ADP C10H12N5O10P2 [cytosol] + H+ [cytosol] + Myo-Inositol [cytosol] + Phosphate [cytosol]

39. Propionate transport inout via proton symport (PPAt6)
   H+ [extracellular space] + Propionate (n-C3:0) [extracellular space] => H+ [cytosol] + Propionate (n-C3:0) [cytosol]

40. D malate transport in via proton symport (MAL_Dt2)
   H+ [extracellular space] + D-Malate [extracellular space] => H+ [cytosol] + D-Malate [cytosol]

41. Pyruvate transport in via proton symport (PYRt2)
   H+ [extracellular space] + Pyruvate [extracellular space] => H+ [cytosol] + Pyruvate [cytosol]

42. LACLt2
   L-Lactate [extracellular space] <=> L-Lactate [cytosol]
   Genes: ABAYE3799

43. 2-Oxobutanoate transport (transport mechanism unknown - evidence from biolog data) (2OBUT_Et)
   2-Oxobutanoate [extracellular space] <=> 2-Oxobutanoate [cytosol]

44. 2-Oxobutanoate formate lyase (OBTFL), EC 2.3.1, 2.3.1.54
   2-Oxobutanoate + CoA => Formate + Propanoyl-CoA  (cytosol)

45. GAR transformylase-T (GART), EC 2.1.2, 2.1.2.-
   ATP C10H12N5O13P3 + Formate + N1-(5-Phospho-D-ribosyl)glycinamide => ADP C10H12N5O10P2 + N2-Formyl-N1-(5-phospho-D-ribosyl)glycinamide + H+ + Phosphate  (cytosol)
   Genes: ABAYE2179

46. FGFT
   N2-Formyl-N1-(5-phospho-D-ribosyl)glycinamide + 3 H+ + 5,6,7,8-Tetrahydrofolate => N1-(5-Phospho-D-ribosyl)glycinamide + H2O + 5,10-Methenyltetrahydrofolate  (cytosol)
   Genes: ABAYE0888 or ABAYE2179

47. Purine-nucleoside phosphorylase (Adenosine) (PUNP1), EC 2.4.2.1
   Adenosine + Phosphate <=> Adenine + Alpha-D-Ribose 1-phosphate  (cytosol)
   Genes: ABAYE0062

48. Glycine oxidase (GLYO1), EC 1.4.3.19, 1.4.3.3
   Glycine + H2O + O2 => Glyoxylate + Hydrogen peroxide + Ammonium  (cytosol)
   Genes: ABAYE2910

49. HPOXR
   2 Hydrogen peroxide => 2 H2O + 2 O2  (cytosol)

50. Methyl cis aconitase (MCA)
   2-Methylcitrate => Methylisocitrate  (cytosol)

51. 3-oxopropionyl-CoA:NAD+ oxidoreductase (OCDOR)
   H+ + Malonyl CoA C24H33N7O19P3S + NADPH => 3-oxopropionyl-CoA + H2O + NADP+  (cytosol)

52. 3-hydroxypropionyl-CoA:NADP+ oxidoreductase (HPCOR), EC 1.1.1.-
   3-oxopropionyl-CoA + H+ + NADPH => 3-Hydroxypropionyl-CoA + NADP+  (cytosol)

53. Citrate lyase (CITL), EC 4.1.3.6
   Citrate => Acetate + Oxaloacetate  (cytosol)

54. GLCD
   D-Glucose + NADP+ => D-Gluconate + NADPH  (cytosol)
   Genes: ABAYE0351

55. ARApts
   Phosphoenolpyruvate [cytosol] + D-Xylose [extracellular space] => Pyruvate [cytosol] + D-Xylulose 5-phosphate [cytosol]

56. XYLpts
   D-Xylose [extracellular space] => D-Xylulose 5-phosphate [cytosol]

57. Nitrite transport, extracellular (NARK)
   Nitrite [extracellular space] => Nitrite [cytosol]
   Genes: ABAYE1150 or ABAYE1725 or ABAYE1768 or ABAYE1785

58. DNA
   4.4 ATP C10H12N5O13P3 + 0.987 DATP C10H12N5O12P3 + 0.631 DCTP C9H12N3O13P3 + 0.631 DGTP C10H12N5O13P3 + 0.987 DTTP C10H13N2O14P3 => 4.4 ADP C10H12N5O10P2 + 4.4 Phosphate + 3.237 Diphosphate  (cytosol)

59. Dna sink transport reaction (DNADRAIN)
   =>

60. RNA
   2.045 ATP C10H12N5O13P3 + 0.686 CTP C9H12N3O14P3 + 0.92 GTP C10H12N5O14P3 + 0.689 UTP C9H11N2O15P3 => 1.25 ADP C10H12N5O10P2 + 1.25 Phosphate + 3.091 Diphosphate + RNA c  (cytosol)

61. CAV
   0.163 CoA + 0.159 FAD + 0.274 FMN C17H19N4O9P + 0.405 Menaquinone 8 + 0.188 NAD+ + 0.168 NADP+ + 0.739 Pyridoxine + 0.281 5,6,7,8-Tetrahydrofolate => Cav c  (cytosol)

62. PHOSPHOLIPID
   0.12 2-Acyl-sn-glycero-3-phosphoethanolamine (n-C16:0) + 0.168 Cardiolipin (tetrahexadecanoyl, n-C16:0) + 0.548 Phosphatidylethanolamine (dihexadecanoyl, n-C16:0) + 0.302 Phosphatidylglycerol (dihexadecanoyl, n-C16:0) => Phospholipid c  (cytosol)

63. LIPIDS
   0.157 Beta hydroxy dodecanoic acid + 0.058 Decanoyl acyl carrier protein + 0.185 Dodecanoyl-ACP + 0.067 Heptadecanoyl-ACP + 0.06 Heptadecenoyl-ACP + 1.082 Hexanoyl acyl carrier protein + 0.74 Hexadecenoyl-ACP + 0.032 Octanoyl acyl carrier protein + 1.443 Octadecenoyl-ACP + 0.012 Pentadecanoyl-ACP + 0.013 Tetradecanoyl-ACP => 3.692 Acyl carrier protein + Lipids c  (cytosol)

64. LPS_1
   0.079 Beta hydroxy dodecanoic acid + 0.071 Beta hydroxy tetradecanoic acid + 0.037 Dodecanoyl-ACP + 0.018 DTDP-L-rhamnose + 0.821 D-Glucose + 0.014 Hexanoyl acyl carrier protein + 0.182 3-Deoxy-D-manno-2-octulosonate + 0.009 Octanoyl acyl carrier protein + 0.008 Octadecenoyl-ACP + 0.255 UDP N acetyl D galactosamine C17H25N3O17P2 + 0.365 UDP-N-acetyl-D-glucosamine + 0.656 UDPgalactose => 0.068 Acyl carrier protein + 0.068 DTDP C10H13N2O11P2 + Lps c + 1.276 UDP C9H11N2O12P2  (cytosol)

65. 5-methyltetrahydropteroyltriglutamate methyltransferase (MHPGLUT2)
   S-Adenosyl-L-homocysteine + H+ + 5 Methyltetrahydropteroyltri L glutamate C25H36N8O12 => S-Adenosyl-L-methionine + Tetrahydropteroyltri L glutamate C24H34N8O12  (cytosol)

66. ABAH
   2-Octaprenyl-3-methyl-6-methoxy- 1,4-benzoquinol + S-Adenosyl-L-methionine <=> S-Adenosyl-L-homocysteine + H+ + Ubiquinone-8  (cytosol)
   Genes: ABAYE3834

67. Homocysteine S-methyltransferase (HCYSMT), EC 2.1.1, 2.1.1.10
   S-Adenosyl-L-methionine + L-Homocysteine => S-Adenosyl-L-homocysteine + H+ + L-Methionine  (cytosol)
   Genes: ABAYE2871

Genes: ABAYE3188, ABAYE3793, ABAYE2062, ABAYE1577, ABAYE0935, ABAYE0378, ABAYE2820, ABAYE3280, ABAYE2905, ABAYE1030, ABAYE2836, ABAYE3239, ABAYE3240, ABAYE0483, ABAYE0888, ABAYE2179, ABAYE0157, ABAYE1947, ABAYE1948, ABAYE3799, ABAYE0062, ABAYE3834, ABAYE2871, ABAYE2910, ABAYE0351, ABAYE1150, ABAYE1725, ABAYE1768, ABAYE1785